# Tryptophan metabolism - Stutzerimonas stutzeri DSM 10701
KEGG pathway psj00380
Organism: Stutzerimonas stutzeri DSM 10701 (Prokaryotes > Bacteria > other Gammaproteobacteria > Stutzerimonas)
Genes are placed on KEGG's reference pathway by orthology. The organism may not use every step.
Class: Metabolism > Amino acid metabolism

Reactions:
  3-Hydroxyanthranilate => Cinnavalininate. 2 3-Hydroxyanthranilate + 4 Oxygen <=> Cinnavalininate + 2 Superoxide + 2 Hydrogen peroxide + 2 H+ (R02670, EC 1.11.1.6). Catalysed by catalase: PSJM300_16790, katE (PSJM300_18570), PSJM300_19100.
  2-Oxoadipate => Glutaryl-CoA. 2-Oxoadipate + CoA + NAD+ <=> Glutaryl-CoA + CO2 + NADH + H+ (R01933, EC 1.2.1.-). Catalysed by dihydrolipoyl dehydrogenase: PSJM300_13480; 2-oxoglutarate dehydrogenase E2 component (dihydrolipoamide succinyltransferase): PSJM300_13475.
  Glutaryl-CoA => Crotonoyl-CoA. Glutaryl-CoA + Electron-transferring flavoprotein <=> Crotonoyl-CoA + Reduced electron-transferring flavoprotein + CO2 (R02488, EC 1.3.8.6). Catalysed by glutaryl-CoA dehydrogenase: PSJM300_17440.
  Crotonoyl-CoA => (S)-3-Hydroxybutanoyl-CoA. (S)-3-Hydroxybutanoyl-CoA <=> Crotonoyl-CoA + H2O (R03026, EC 4.2.1.17). Catalysed by 3-hydroxyacyl-CoA dehydrogenase / enoyl-CoA hydratase / 3-hydroxybutyryl-CoA epimerase / enoyl-CoA isomerase: fadB (PSJM300_06755).
  (S)-3-Hydroxybutanoyl-CoA => Acetoacetyl-CoA. (S)-3-Hydroxybutanoyl-CoA + NAD+ <=> Acetoacetyl-CoA + NADH + H+ (R01975, EC 1.1.1.35). Catalysed by 3-hydroxyacyl-CoA dehydrogenase / enoyl-CoA hydratase / 3-hydroxybutyryl-CoA epimerase / enoyl-CoA isomerase: fadB.
  Acetoacetyl-CoA => Acetyl-CoA. 2 Acetyl-CoA <=> CoA + Acetoacetyl-CoA (R00238, EC 2.3.1.9). Catalysed by acetyl-CoA C-acetyltransferase: PSJM300_09940, PSJM300_19085.
